A KEGG organism pathway
Organism: Microbacterium sp. 1.5R (Prokaryotes > Bacteria > Actinomycetota > Microbacterium)
Projected from a reference pathway through KEGG orthologs, so not all of it need apply to this organism.

[Reaction sequence 1]
1. beta-D-Glucose 6-phosphate => D-Glucono-1,5-lactone 6-phosphate. beta-D-Glucose 6-phosphate + NADP+ <=> D-Glucono-1,5-lactone 6-phosphate + NADPH + H+ (R02736, EC 1.1.1.363, 1.1.1.49). Catalysed by glucose-6-phosphate 1-dehydrogenase: BMW26_09815, BMW26_12770. Alternatively: beta-D-Glucose 6-phosphate + NAD+ <=> D-Glucono-1,5-lactone 6-phosphate + NADH + H+ (R10907, EC 1.1.1.363). Catalysed by glucose-6-phosphate 1-dehydrogenase: BMW26_09815, BMW26_12770.
2. D-Glucono-1,5-lactone 6-phosphate => 6-Phospho-D-gluconate. D-Glucono-1,5-lactone 6-phosphate + H2O <=> 6-Phospho-D-gluconate (R02035, EC 3.1.1.31). Catalysed by 6-phosphogluconolactonase: BMW26_09825.
3. 6-Phospho-D-gluconate => D-Ribulose 5-phosphate. 6-Phospho-D-gluconate + NADP+ <=> D-Ribulose 5-phosphate + CO2 + NADPH + H+ (R01528, EC 1.1.1.44). Catalysed by 6-phosphogluconate dehydrogenase: BMW26_00915, BMW26_11590. Alternatively: 6-Phospho-D-gluconate + NAD+ <=> D-Ribulose 5-phosphate + CO2 + NADH + H+ (R10221, EC 1.1.1.343). Catalysed by 6-phosphogluconate dehydrogenase: BMW26_00915, BMW26_11590.
4. D-Ribulose 5-phosphate <=> D-Xylulose 5-phosphate (R01529, EC 5.1.3.1). Catalysed by ribulose-phosphate 3-epimerase: BMW26_08575.
5. From the product of step 3: D-Ribulose 5-phosphate <=> D-Ribose 5-phosphate. D-Ribose 5-phosphate <=> D-Ribulose 5-phosphate (R01056, EC 5.3.1.6). Catalysed by ribose 5-phosphate isomerase B: BMW26_08150.
6. D-Ribose 5-phosphate + D-Xylulose 5-phosphate <=> Sedoheptulose 7-phosphate + D-Glyceraldehyde 3-phosphate. Sedoheptulose 7-phosphate + D-Glyceraldehyde 3-phosphate <=> D-Ribose 5-phosphate + D-Xylulose 5-phosphate (R01641, EC 2.2.1.1). Catalysed by transketolase: BMW26_09800.
7. Sedoheptulose 7-phosphate + D-Glyceraldehyde 3-phosphate <=> D-Erythrose 4-phosphate + D-Fructose 6-phosphate (R08575, EC 2.2.1.2). Catalysed by transaldolase: BMW26_09805.
8. D-Erythrose 4-phosphate + D-Xylulose 5-phosphate <=> D-Fructose 6-phosphate + D-Glyceraldehyde 3-phosphate. D-Fructose 6-phosphate + D-Glyceraldehyde 3-phosphate <=> D-Erythrose 4-phosphate + D-Xylulose 5-phosphate (R01067, EC 2.2.1.1). Catalysed by transketolase: BMW26_09800.
9. D-Fructose 6-phosphate <=> alpha-D-Glucose 6-phosphate. alpha-D-Glucose 6-phosphate <=> D-Fructose 6-phosphate (R13199, EC 5.3.1.9). Catalysed by glucose-6-phosphate isomerase: BMW26_09810, BMW26_12040; glucose-6-phosphate isomerase, archaeal: BMW26_15560.
10. alpha-D-Glucose 6-phosphate <=> beta-D-Glucose 6-phosphate (R02739, EC 5.3.1.9). Catalysed by glucose-6-phosphate isomerase: BMW26_09810, BMW26_12040; glucose-6-phosphate isomerase, archaeal: BMW26_15560.

[Reaction sequence 2]
1. alpha-D-Glucose => alpha-D-Glucose 6-phosphate. ATP + alpha-D-Glucose <=> ADP + alpha-D-Glucose 6-phosphate (R01786, EC 2.7.1.2). Catalysed by glucokinase: BMW26_15990; glucokinase: BMW26_00620, BMW26_04590, BMW26_16405. Alternatively: Polyphosphate + alpha-D-Glucose <=> Polyphosphate + alpha-D-Glucose 6-phosphate (R02189, EC 2.7.1.63). Catalysed by polyphosphate glucokinase: BMW26_09155.
2. alpha-D-Glucose 6-phosphate <=> D-Fructose 6-phosphate. Reaction R13199 (BMW26_09810, BMW26_12040, BMW26_15560), as in step 9 of reaction sequence 1.
3. D-Fructose 6-phosphate => D-Fructose 1,6-bisphosphate. ATP + D-Fructose 6-phosphate <=> ADP + D-Fructose 1,6-bisphosphate (R00756, EC 2.7.1.11). Catalysed by ATP-dependent phosphofructokinase / diphosphate-dependent phosphofructokinase: BMW26_06960.
4. D-Fructose 1,6-bisphosphate <=> Glycerone phosphate + D-Glyceraldehyde 3-phosphate (R01068, EC 4.1.2.13). Catalysed by fructose-bisphosphate aldolase, class II: BMW26_00630, BMW26_04245, BMW26_05385.
5. Glycerone phosphate <=> D-Glyceraldehyde 3-phosphate. D-Glyceraldehyde 3-phosphate <=> Glycerone phosphate (R01015, EC 5.3.1.1). Catalysed by triosephosphate isomerase (TIM): BMW26_10345.
6. D-Glyceraldehyde 3-phosphate <=> 3-Phospho-D-glyceroyl phosphate. D-Glyceraldehyde 3-phosphate + Orthophosphate + NAD+ <=> 3-Phospho-D-glyceroyl phosphate + NADH + H+ (R01061, EC 1.2.1.12). Catalysed by glyceraldehyde 3-phosphate dehydrogenase (phosphorylating): BMW26_05020, BMW26_10355.
7. 3-Phospho-D-glyceroyl phosphate <=> 3-Phospho-D-glycerate. ATP + 3-Phospho-D-glycerate <=> ADP + 3-Phospho-D-glyceroyl phosphate (R01512, EC 2.7.2.3). Catalysed by phosphoglycerate kinase: BMW26_10350.
8. 3-Phospho-D-glycerate <=> 2-Phospho-D-glycerate. 2-Phospho-D-glycerate <=> 3-Phospho-D-glycerate (R01518, EC 5.4.2.11). Catalysed by 2,3-bisphosphoglycerate-dependent phosphoglycerate mutase: BMW26_12375; 2,3-bisphosphoglycerate-dependent phosphoglycerate mutase: BMW26_07750, BMW26_14050.
9. 2-Phospho-D-glycerate <=> Phosphoenolpyruvate. 2-Phospho-D-glycerate <=> Phosphoenolpyruvate + H2O (R00658, EC 4.2.1.11). Catalysed by enolase 1/2/3: BMW26_05230.
10. Phosphoenolpyruvate => Pyruvate. ATP + Pyruvate <=> ADP + Phosphoenolpyruvate (R00200, EC 2.7.1.40). Catalysed by pyruvate kinase: BMW26_08510.

[Reaction sequence 3]
1. Acetyl-CoA + Oxaloacetate <=> Citrate. Citrate + CoA <=> Acetyl-CoA + H2O + Oxaloacetate (R00351, EC 2.3.3.1, 2.3.3.5). Catalysed by citrate synthase: BMW26_05660; 2-methylcitrate synthase: BMW26_15525.
2. Citrate => Isocitrate. Citrate <=> cis-Aconitate + H2O (R01325, EC 4.2.1.3). Catalysed by aconitate hydratase A / 2-methylisocitrate dehydratase: acnA (BMW26_08990). Then: Isocitrate <=> cis-Aconitate + H2O (R01900, EC 4.2.1.3). Catalysed by aconitate hydratase A / 2-methylisocitrate dehydratase: acnA. Alternatively: Citrate <=> Isocitrate (R01324, EC 4.2.1.3). Catalysed by aconitate hydratase A / 2-methylisocitrate dehydratase: acnA.
3. Isocitrate => 2-Oxoglutarate. Isocitrate + NADP+ <=> Oxalosuccinate + NADPH + H+ (R01899, EC 1.1.1.42). Catalysed by isocitrate dehydrogenase: BMW26_04560. Then: Oxalosuccinate <=> 2-Oxoglutarate + CO2 (R00268, EC 1.1.1.42). Catalysed by isocitrate dehydrogenase: BMW26_04560. Alternatively: Isocitrate + NADP+ <=> 2-Oxoglutarate + CO2 + NADPH + H+ (R00267, EC 1.1.1.42). Catalysed by isocitrate dehydrogenase: BMW26_04560.
4. 2-Oxoglutarate + Enzyme N6-(lipoyl)lysine => [Dihydrolipoyllysine-residue succinyltransferase] S-succinyldihydrolipoyllysine. 2-Oxoglutarate + Thiamin diphosphate <=> 3-Carboxy-1-hydroxypropyl-ThPP + CO2 (R00621, EC 1.2.4.2). Catalysed by multifunctional 2-oxoglutarate metabolism enzyme: kgd (BMW26_06285). Then: 3-Carboxy-1-hydroxypropyl-ThPP + Enzyme N6-(lipoyl)lysine <=> [Dihydrolipoyllysine-residue succinyltransferase] S-succinyldihydrolipoyllysine + Thiamin diphosphate (R03316, EC 1.2.4.2). Catalysed by multifunctional 2-oxoglutarate metabolism enzyme: kgd. Alternatively: 2-Oxoglutarate + Enzyme N6-(lipoyl)lysine <=> [Dihydrolipoyllysine-residue succinyltransferase] S-succinyldihydrolipoyllysine + CO2 (R01700, EC 1.2.4.2). Catalysed by multifunctional 2-oxoglutarate metabolism enzyme: kgd.
5. [Dihydrolipoyllysine-residue succinyltransferase] S-succinyldihydrolipoyllysine => Succinyl-CoA + Enzyme N6-(dihydrolipoyl)lysine. Succinyl-CoA + Enzyme N6-(dihydrolipoyl)lysine <=> CoA + [Dihydrolipoyllysine-residue succinyltransferase] S-succinyldihydrolipoyllysine (R02570, EC 2.3.1.61). Catalysed by multifunctional 2-oxoglutarate metabolism enzyme: kgd.
6. Enzyme N6-(dihydrolipoyl)lysine => Enzyme N6-(lipoyl)lysine. Enzyme N6-(dihydrolipoyl)lysine + NAD+ <=> Enzyme N6-(lipoyl)lysine + NADH + H+ (R07618, EC 1.8.1.4). Catalysed by dihydrolipoyl dehydrogenase: BMW26_09080, BMW26_10770.
7. Succinyl-CoA <=> Succinate. ATP + Succinate + CoA <=> ADP + Orthophosphate + Succinyl-CoA (R00405, EC 6.2.1.5). Catalysed by succinyl-CoA synthetase alpha subunit: BMW26_04390; succinyl-CoA synthetase beta subunit: BMW26_04385.
8. Succinate <=> Fumarate. Quinone + Succinate <=> Hydroquinone + Fumarate (R02164, EC 1.3.5.1). Catalysed by succinate dehydrogenase flavoprotein subunit: BMW26_03160, BMW26_11550; succinate dehydrogenase iron-sulfur subunit: BMW26_11555; succinate dehydrogenase cytochrome b subunit: BMW26_11540; succinate dehydrogenase membrane anchor subunit: BMW26_11545.
9. Fumarate <=> (S)-Malate. (S)-Malate <=> Fumarate + H2O (R01082, EC 4.2.1.2). Catalysed by fumarate hydratase, class II: aspA (BMW26_05345).
10. (S)-Malate => Oxaloacetate. (S)-Malate + NAD+ <=> Oxaloacetate + NADH + H+ (R00342, EC 1.1.1.37). Catalysed by malate dehydrogenase: BMW26_02480. Alternatively: (S)-Malate + Quinone <=> Oxaloacetate + Hydroquinone (R00361, EC 1.1.5.4). Catalysed by malate dehydrogenase (quinone): BMW26_12605.

[Reaction sequence 4 (genes listed for only part of it)]
1. Oxaloacetate + Propanoyl-CoA <=> 2-Methylcitrate. 2-Methylcitrate + CoA <=> Propanoyl-CoA + Oxaloacetate + H2O (R00931, EC 2.3.3.5). Catalysed by 2-methylcitrate synthase: BMW26_15525.
2. 2-Methylcitrate => 2-Methyl-trans-aconitate. Reaction R11263. No gene is listed for this step.
3. 2-Methyl-trans-aconitate => (Z)-But-2-ene-1,2,3-tricarboxylate. Reaction R11264. No gene is listed for this step.
- Alternative to steps 2-3: 2-Methylcitrate => (Z)-But-2-ene-1,2,3-tricarboxylate. 2-Methylcitrate <=> (Z)-But-2-ene-1,2,3-tricarboxylate + H2O (R04424, EC 4.2.1.79). Catalysed by 2-methylcitrate dehydratase: BMW26_15535.
4. (Z)-But-2-ene-1,2,3-tricarboxylate <=> (2S,3R)-3-Hydroxybutane-1,2,3-tricarboxylate. (2S,3R)-3-Hydroxybutane-1,2,3-tricarboxylate <=> (Z)-But-2-ene-1,2,3-tricarboxylate + H2O (R04425, EC 4.2.1.99). Catalysed by aconitate hydratase A / 2-methylisocitrate dehydratase: acnA.
5. (2S,3R)-3-Hydroxybutane-1,2,3-tricarboxylate <=> Succinate. (2S,3R)-3-Hydroxybutane-1,2,3-tricarboxylate <=> Pyruvate + Succinate (R00409, EC 4.1.3.30). Catalysed by isocitrate/methylisocitrate lyase: BMW26_12920; methylisocitrate lyase: BMW26_15530.
6. Succinate <=> Fumarate. Reaction R02164 (BMW26_03160, BMW26_11550, BMW26_11555, BMW26_11540, BMW26_11545), as in step 8 of reaction sequence 3.
7. Fumarate <=> (S)-Malate. Reaction R01082 (aspA), as in step 9 of reaction sequence 3.
8. (S)-Malate => Oxaloacetate. Reaction R00342 (BMW26_02480), as in step 10 of reaction sequence 3. Alternatively: Reaction R00361 (BMW26_12605), as in step 10 of reaction sequence 3.

[Reaction sequence 5]
1. D-Ribulose 5-phosphate + Formaldehyde <=> D-arabino-Hex-3-ulose 6-phosphate (R05338, EC 4.1.2.43). Catalysed by 3-hexulose-6-phosphate synthase: BMW26_14455, BMW26_16485.
2. D-arabino-Hex-3-ulose 6-phosphate <=> D-Fructose 6-phosphate (R05339, EC 5.3.1.27). Catalysed by 6-phospho-3-hexuloisomerase: BMW26_16480.
3. D-Fructose 6-phosphate => D-Fructose 1,6-bisphosphate. Reaction R00756 (BMW26_06960), as in step 3 of reaction sequence 2.
4. D-Fructose 1,6-bisphosphate <=> D-Glyceraldehyde 3-phosphate. Reaction R01068 (BMW26_00630, BMW26_04245, BMW26_05385), as in step 4 of reaction sequence 2.

[Reaction sequence 6]
1. Acetyl-CoA + Oxaloacetate <=> Citrate. Reaction R00351 (BMW26_05660, BMW26_15525), as in step 1 of reaction sequence 3.
2. Citrate => cis-Aconitate. Reaction R01325 (acnA), as in step 2 of reaction sequence 3.
3. cis-Aconitate => Isocitrate. Reaction R01900 (acnA), as in step 2 of reaction sequence 3.
4. Isocitrate => Glyoxylate. Isocitrate <=> Succinate + Glyoxylate (R00479, EC 4.1.3.1). Catalysed by isocitrate/methylisocitrate lyase: BMW26_12920.
5. Acetyl-CoA + Glyoxylate <=> (S)-Malate. (S)-Malate + CoA <=> Acetyl-CoA + H2O + Glyoxylate (R00472, EC 2.3.3.9). Catalysed by malate synthase: BMW26_12925.
6. (S)-Malate <=> Oxaloacetate. Reaction R00342 (BMW26_02480), as in step 10 of reaction sequence 3.

[Reaction sequence 7]
1. Glycine + Lipoylprotein <=> [Protein]-S8-aminomethyldihydrolipoyllysine + CO2 (R03425, EC 1.4.4.2). Catalysed by glycine cleavage system P protein (glycine dehydrogenase): BMW26_05575.
2. [Protein]-S8-aminomethyldihydrolipoyllysine + Tetrahydrofolate <=> Dihydrolipoylprotein + 5,10-Methylenetetrahydrofolate + Ammonia (R04125, EC 2.1.2.10). Catalysed by glycine cleavage system T protein (aminomethyltransferase): BMW26_05565.
3. Dihydrolipoylprotein => Lipoylprotein. Dihydrolipoylprotein + NAD+ <=> Lipoylprotein + NADH + H+ (R03815, EC 1.8.1.4). Catalysed by dihydrolipoyl dehydrogenase: BMW26_09080, BMW26_10770.
4. From the substrate of step 2: Glycine + Tetrahydrofolate => Ammonia + 5,10-Methylenetetrahydrofolate. Glycine + Tetrahydrofolate + NAD+ <=> 5,10-Methylenetetrahydrofolate + Ammonia + CO2 + NADH + H+ (R01221, EC 1.4.1.27). Catalysed by glycine cleavage system P protein (glycine dehydrogenase): BMW26_05575; dihydrolipoyl dehydrogenase: BMW26_09080, BMW26_10770; glycine cleavage system T protein (aminomethyltransferase): BMW26_05565; glycine cleavage system H protein: BMW26_05570.

[Reaction sequence 8]
1. 3-Phospho-D-glycerate => 3-Phosphonooxypyruvate. 3-Phospho-D-glycerate + NAD+ <=> 3-Phosphonooxypyruvate + NADH + H+ (R01513, EC 1.1.1.95). Catalysed by D-3-phosphoglycerate dehydrogenase / 2-oxoglutarate reductase: BMW26_07380, BMW26_15570.
2. 3-Phosphonooxypyruvate => O-Phospho-L-serine. O-Phospho-L-serine + 2-Oxoglutarate <=> 3-Phosphonooxypyruvate + L-Glutamate (R04173, EC 2.6.1.52). Catalysed by phosphoserine aminotransferase: BMW26_12190.
3. O-Phospho-L-serine => L-Serine. O-Phospho-L-serine + H2O <=> L-Serine + Orthophosphate (R00582, EC 3.1.3.3). Catalysed by phosphoserine phosphatase: BMW26_09655.

[Reaction sequence 9]
1. L-Serine => O-Acetyl-L-serine. L-Serine + Acetyl-CoA <=> O-Acetyl-L-serine + CoA (R00586, EC 2.3.1.30). Catalysed by serine O-acetyltransferase: BMW26_06720.
2. O-Acetyl-L-serine + Hydrogen sulfide => L-Cysteine. O-Acetyl-L-serine + Hydrogen sulfide <=> L-Cysteine + Acetate (R00897, EC 2.5.1.47). Catalysed by cysteine synthase: BMW26_06725.

[Reaction sequence 10]
1. Acetyl-CoA <=> Acetyl phosphate. Acetyl-CoA + Orthophosphate <=> CoA + Acetyl phosphate (R00230, EC 2.3.1.8). Catalysed by phosphate acetyltransferase: BMW26_12655.
2. Acetyl phosphate <=> Acetate. ATP + Acetate <=> ADP + Acetyl phosphate (R00315, EC 2.7.2.1). Catalysed by acetate kinase: BMW26_12650.

[Reaction sequence 11 (genes listed for only part of it)]
1. CO2 + D-Ribulose 1,5-bisphosphate => 3-Phospho-D-glycerate. Reaction R00024. No gene is listed for this step.
2. 3-Phospho-D-glycerate <=> 3-Phospho-D-glyceroyl phosphate. Reaction R01512 (BMW26_10350), as in step 7 of reaction sequence 2.
3. 3-Phospho-D-glyceroyl phosphate <=> D-Glyceraldehyde 3-phosphate. Reaction R01061 (BMW26_05020, BMW26_10355), as in step 6 of reaction sequence 2.
4. D-Glyceraldehyde 3-phosphate <=> Glycerone phosphate. Reaction R01015 (BMW26_10345), as in step 5 of reaction sequence 2.
5. D-Glyceraldehyde 3-phosphate + Glycerone phosphate <=> D-Fructose 1,6-bisphosphate. Reaction R01068 (BMW26_00630, BMW26_04245, BMW26_05385), as in step 4 of reaction sequence 2.
6. D-Fructose 1,6-bisphosphate => D-Fructose 6-phosphate. D-Fructose 1,6-bisphosphate + H2O <=> D-Fructose 6-phosphate + Orthophosphate (R00762, EC 3.1.3.11). Catalysed by fructose-1,6-bisphosphatase II: BMW26_05390.
7. D-Fructose 6-phosphate + D-Glyceraldehyde 3-phosphate <=> D-Erythrose 4-phosphate + D-Xylulose 5-phosphate. Reaction R01067 (BMW26_09800), as in step 8 of reaction sequence 1.
8. D-Erythrose 4-phosphate + Glycerone phosphate => Sedoheptulose 1,7-bisphosphate. Sedoheptulose 1,7-bisphosphate <=> Glycerone phosphate + D-Erythrose 4-phosphate (R01829, EC 4.1.2.13). Catalysed by fructose-bisphosphate aldolase, class II: BMW26_00630, BMW26_04245, BMW26_05385.
9. From the product of step 7: D-Erythrose 4-phosphate + D-Fructose 6-phosphate <=> Sedoheptulose 7-phosphate + D-Glyceraldehyde 3-phosphate. Reaction R08575 (BMW26_09805), as in step 7 of reaction sequence 1.
10. From the product of step 8: Sedoheptulose 1,7-bisphosphate => Sedoheptulose 7-phosphate. Reaction R01845. No gene is listed for this step.
11. Sedoheptulose 7-phosphate + D-Glyceraldehyde 3-phosphate <=> D-Ribose 5-phosphate + D-Xylulose 5-phosphate. Reaction R01641 (BMW26_09800), as in step 6 of reaction sequence 1.
12. D-Ribose 5-phosphate <=> D-Ribulose 5-phosphate. Reaction R01056 (BMW26_08150), as in step 5 of reaction sequence 1.
13. From the product of step 11: D-Xylulose 5-phosphate <=> D-Ribulose 5-phosphate. Reaction R01529 (BMW26_08575), as in step 4 of reaction sequence 1.
14. D-Ribulose 5-phosphate => D-Ribulose 1,5-bisphosphate. Reaction R01523. No gene is listed for this step.

[Reaction sequence 12 (genes listed for only part of it)]
1. D-Gluconic acid => 2-Dehydro-3-deoxy-D-gluconate. Reaction R01538. No gene is listed for this step.
2. 2-Dehydro-3-deoxy-D-gluconate => 2-Dehydro-3-deoxy-6-phospho-D-gluconate. ATP + 2-Dehydro-3-deoxy-D-gluconate <=> ADP + 2-Dehydro-3-deoxy-6-phospho-D-gluconate (R01541, EC 2.7.1.45). Catalysed by 2-dehydro-3-deoxygluconokinase: BMW26_00220, BMW26_03805, BMW26_15110.
3. 2-Dehydro-3-deoxy-6-phospho-D-gluconate <=> D-Glyceraldehyde 3-phosphate + Pyruvate (R05605, EC 4.1.2.14). Catalysed by 2-dehydro-3-deoxyphosphogluconate aldolase / (4S)-4-hydroxy-2-oxoglutarate aldolase: BMW26_00225, BMW26_15735.
4. D-Glyceraldehyde 3-phosphate <=> 3-Phospho-D-glyceroyl phosphate. Reaction R01061 (BMW26_05020, BMW26_10355), as in step 6 of reaction sequence 2.
5. 3-Phospho-D-glyceroyl phosphate <=> 3-Phospho-D-glycerate. Reaction R01512 (BMW26_10350), as in step 7 of reaction sequence 2.

[Further reactions]
- Acetyl-CoA => Malonyl-CoA. ATP + Acetyl-CoA + HCO3- <=> ADP + Orthophosphate + Malonyl-CoA (R00742, EC 6.4.1.2). Catalysed by acetyl-CoA/propionyl-CoA/long-chain acyl-CoA carboxylase, biotin carboxylase, biotin carboxyl carrier protein: BMW26_02035, BMW26_11420.
- Propanoyl-CoA => (S)-Methylmalonyl-CoA. ATP + Propanoyl-CoA + HCO3- <=> ADP + Orthophosphate + (S)-Methylmalonyl-CoA (R01859, EC 6.4.1.3). Catalysed by acetyl-CoA/propionyl-CoA/long-chain acyl-CoA carboxylase, biotin carboxylase, biotin carboxyl carrier protein: BMW26_02035, BMW26_11420; propionyl-CoA/long-chain acyl-CoA carboxylase carboxyl transferase subunit: BMW26_11380.
- Crotonoyl-CoA <=> (S)-3-Hydroxybutanoyl-CoA. (S)-3-Hydroxybutanoyl-CoA <=> Crotonoyl-CoA + H2O (R03026, EC 4.2.1.150). Catalysed by short-chain-enoyl-CoA hydratase: BMW26_04815.
- Acetoacetyl-CoA <=> Acetyl-CoA. 2 Acetyl-CoA <=> CoA + Acetoacetyl-CoA (R00238, EC 2.3.1.9). Catalysed by acetyl-CoA C-acetyltransferase: BMW26_07320, BMW26_14585.
- Phosphoenolpyruvate => Oxaloacetate. Orthophosphate + Oxaloacetate <=> H2O + Phosphoenolpyruvate + CO2 (R00345, EC 4.1.1.31). Catalysed by phosphoenolpyruvate carboxylase: BMW26_05165.
- Pyruvate => Oxaloacetate. ATP + Pyruvate + HCO3- <=> ADP + Orthophosphate + Oxaloacetate (R00344, EC 6.4.1.1). Catalysed by pyruvate carboxylase: BMW26_10740.
- Hydrogen peroxide => Oxygen. 2 Hydrogen peroxide <=> Oxygen + 2 H2O (R00009, EC 1.11.1.6). Catalysed by catalase: BMW26_16975.
- Glycine => L-Serine. 5,10-Methylenetetrahydrofolate + Glycine + H2O <=> Tetrahydrofolate + L-Serine (R00945, EC 2.1.2.1). Catalysed by glycine hydroxymethyltransferase: BMW26_04630.
- Acetate => Acetyl-CoA. ATP + Acetate + CoA <=> AMP + Diphosphate + Acetyl-CoA (R00235, EC 6.2.1.1). Catalysed by acetyl-CoA synthetase: BMW26_10455, BMW26_12550, BMW26_16895.
- 10-Formyltetrahydrofolate => 5,10-Methenyltetrahydrofolate. 5,10-Methenyltetrahydrofolate + H2O <=> 10-Formyltetrahydrofolate + H+ (R01655, EC 3.5.4.9). Catalysed by methylenetetrahydrofolate dehydrogenase (NADP+) / methenyltetrahydrofolate cyclohydrolase: BMW26_04635.
- 5,10-Methenyltetrahydrofolate => 5,10-Methylenetetrahydrofolate. 5,10-Methylenetetrahydrofolate + NADP+ <=> 5,10-Methenyltetrahydrofolate + NADPH (R01220, EC 1.5.1.5). Catalysed by methylenetetrahydrofolate dehydrogenase (NADP+) / methenyltetrahydrofolate cyclohydrolase: BMW26_04635.
- Propanoyl-CoA => Propenoyl-CoA. Propanoyl-CoA + Oxygen <=> Propenoyl-CoA + Hydrogen peroxide (R12356, EC 1.3.3.6). Catalysed by acyl-CoA oxidase: BMW26_02330.
- 3-Oxopropanoate => Acetyl-CoA. 3-Oxopropanoate + CoA + NAD+ <=> Acetyl-CoA + CO2 + NADH + H+ (R00705, EC 1.2.1.18, 1.2.1.27). Catalysed by malonate-semialdehyde dehydrogenase (acetylating) / methylmalonate-semialdehyde dehydrogenase: BMW26_15140, BMW26_15335.
- 3-Oxopropanoate => Acetyl-CoA. 3-Oxopropanoate + CoA + NADP+ <=> Acetyl-CoA + CO2 + NADPH + H+ (R00706, EC 1.2.1.18). Catalysed by malonate-semialdehyde dehydrogenase (acetylating) / methylmalonate-semialdehyde dehydrogenase: BMW26_15140, BMW26_15335.
- D-Ribose 5-phosphate <=> 5-Phospho-alpha-D-ribose 1-diphosphate. ATP + D-Ribose 5-phosphate <=> AMP + 5-Phospho-alpha-D-ribose 1-diphosphate (R01049, EC 2.7.6.1). Catalysed by ribose-phosphate pyrophosphokinase: BMW26_11635.
- Pyruvate => Acetyl-CoA. Pyruvate + CoA + NAD+ <=> Acetyl-CoA + CO2 + NADH + H+ (R00209, EC 1.2.1.104). Catalysed by pyruvate dehydrogenase E1 component: BMW26_09570; dihydrolipoyl dehydrogenase: BMW26_09080, BMW26_10770; pyruvate dehydrogenase E2 component (dihydrolipoyllysine-residue acetyltransferase): BMW26_09085.
- Butanoyl-CoA => Crotonoyl-CoA. Butanoyl-CoA + FAD <=> FADH2 + Crotonoyl-CoA (R01175, EC 1.3.3.6). Catalysed by acyl-CoA oxidase: BMW26_02330.
- (S)-3-Hydroxybutanoyl-CoA <=> Acetoacetyl-CoA. (S)-3-Hydroxybutanoyl-CoA + NADP+ <=> Acetoacetyl-CoA + NADPH + H+ (R01976, EC 1.1.1.157). Catalysed by 3-hydroxybutyryl-CoA dehydrogenase: BMW26_04810, BMW26_07445.
- 2-Oxoglutarate => Succinyl-CoA. 2-Oxoglutarate + CoA + NAD+ <=> Succinyl-CoA + CO2 + NADH + H+ (R08549, EC 1.2.1.105). Catalysed by dihydrolipoyl dehydrogenase: BMW26_09080, BMW26_10770; multifunctional 2-oxoglutarate metabolism enzyme: kgd.
- alpha-D-Glucose 6-phosphate <=> beta-D-Fructose 6-phosphate (R02740, EC 5.3.1.9). Catalysed by glucose-6-phosphate isomerase: BMW26_09810, BMW26_12040; glucose-6-phosphate isomerase, archaeal: BMW26_15560.
- L-Serine => Ammonia + Pyruvate. L-Serine <=> Pyruvate + Ammonia (R00220, EC 4.3.1.17, 4.3.1.19). Catalysed by L-serine dehydratase: BMW26_00955, BMW26_03170; threonine dehydratase: BMW26_05300.
- D-Gluconic acid => 6-Phospho-D-gluconate. ATP + D-Gluconic acid <=> ADP + 6-Phospho-D-gluconate (R01737, EC 2.7.1.12). Catalysed by gluconokinase: BMW26_03905, BMW26_14080.

The pathway described above: Carbon metabolism - Microbacterium sp. 1.5R
KEGG pathway micr01200
Class: Pathway map

[Modules complete in this genome]
- Serine biosynthesis, glycerate-3P => serine (M00020)
- Cysteine biosynthesis, serine => cysteine (M00021)
- Formaldehyde assimilation, ribulose monophosphate pathway (M00345)
- Citrate cycle, first carbon oxidation, oxaloacetate => 2-oxoglutarate (M00010)
- Citrate cycle, second carbon oxidation, 2-oxoglutarate => oxaloacetate (M00011)
- Glyoxylate cycle (M00012)
- Glycolysis, core module involving three-carbon compounds (M00002)
- Pentose phosphate pathway (Pentose phosphate cycle) (M00004)
- PRPP biosynthesis, ribose-5P => PRPP (M00005)
- Pentose phosphate pathway, oxidative phase, glucose-6P => ribulose-5P (M00006)
- Glycolysis (Embden-Meyerhof pathway), glucose => pyruvate (M00001)
- Pentose phosphate pathway, non-oxidative phase, fructose-6P => ribose-5P (M00007)
- Citrate cycle (TCA cycle, Krebs cycle) (M00009)
- Glycine cleavage system (M00621)
- Phosphate acetyltransferase-acetate kinase pathway, acetyl-CoA => acetate (M00579)
- CAM (Crassulacean acid metabolism), dark (M00168)
- Pyruvate oxidation, pyruvate => acetyl-CoA (M00307)
- Methylcitrate cycle (M00982)
